Cardiolipin Biosynthesis CL(18:1(9Z)/14:0/20:3(11Z,14Z,17Z)/20:4(5Z,8Z,11Z,14Z)) (SMP0291406)

Organism: Mus musculus
Category: Metabolite Pathway / Metabolic

Summary:
Cardiolipin (CL) is an important component of the inner mitochondrial membrane where it constitutes about 20% of the total lipid composition. It is essential for the optimal function of numerous enzymes that are involved in mitochondrial energy metabolism (Wikipedia). Cardiolipin biosynthesis occurs mainly in the mitochondria, but there also exists an alternative synthesis route for CDP-diacylglycerol that takes place in the endoplasmic reticulum. This second route may supplement this pathway. All membrane-localized enzymes are coloured dark green in the image. First, dihydroxyacetone phosphate (or glycerone phosphate) from glycolysis is used by the cytosolic enzyme glycerol-3-phosphate dehydrogenase [NAD(+)] to synthesize sn-glycerol 3-phosphate. Second, the mitochondrial outer membrane enzyme glycerol-3-phosphate acyltransferase esterifies an acyl-group to the sn-1 position of sn-glycerol 3-phosphate to form 1-acyl-sn-glycerol 3-phosphate (lysophosphatidic acid or LPA). Third, the enzyme 1-acyl-sn-glycerol-3-phosphate acyltransferase converts LPA into phosphatidic acid (PA or 1,2-diacyl-sn-glycerol 3-phosphate) by esterifying an acyl-group to the sn-2 position of the glycerol backbone. PA is then transferred to the inner mitochondrial membrane to continue cardiolipin synthesis. Fourth, magnesium-dependent phosphatidate cytidylyltransferase catalyzes the conversion of PA into CDP-diacylglycerol. Fifth, CDP-diacylglycerol--glycerol-3-phosphate 3-phosphatidyltransferase synthesizes phosphatidylglycerophosphate (PGP). Sixth, phosphatidylglycerophosphatase and protein-tyrosine phosphatase dephosphorylates PGP to form phosphatidylglycerol (PG). Last, cardiolipin synthase catalyzes the synthesis of cardiolipin by transferring a phosphatidyl group from a second CDP-diacylglycerol to PG. It requires a divalent metal cation cofactor.

Proteins:
Glycerol-3-phosphate dehydrogenase [NAD(+)], cytoplasmic (Gpd1, P13707); Glycerol-3-phosphate dehydrogenase [NAD(+)], cytoplasmic (Gpd1, Q5DTS5); 1-Acyl-sn-glycerol-3-phosphate acyltransferase epsilon (Agpat5, Q9D1E8); 1-acyl-sn-glycerol-3-phosphate acyltransferase epsilon (Agpat5, Q8CGN6); Phosphatidate cytidylyltransferase 2 (Cds2, Q99L43); Phosphatidate cytidylyltransferase 2 (Cds2, Q6NSU1); CDP-diacylglycerol--glycerol-3-phosphate 3-phosphatidyltransferase, mitochondrial (Pgs1, Q8BHF7); CDP-diacylglycerol--glycerol-3-phosphate 3-phosphatidyltransferase, mitochondrial (Pgs1, Q8R4R7); Phosphatidylglycerophosphatase and protein-tyrosine phosphatase 1 (Ptpmt1, Q66GT5); Phosphatidylglycerophosphatase and protein-tyrosine phosphatase 1 (Ptpmt1, Q9D622); Glycerol-3-phosphate acyltransferase; Cardiolipin synthase

Genes in the diagram:
Gpam, Crls1

Metabolites:
CDP-DG(18:1(9Z)/14:0); Coenzyme A; Cytidine monophosphate; Cytidine triphosphate; Dihydroxyacetone phosphate; Glycerol 3-phosphate; Hydrogen Ion; LysoPA(18:1(9Z)/0:0); NAD; NADH; Oleoyl-CoA; PA(18:1(9Z)/14:0); PG(16:0/16:0); PGP(18:1(9Z)/14:0); Phosphate; Pyrophosphate; Tetradecanoyl-CoA ; Water

Reactions among these elements:
1. Dihydroxyacetone phosphate + NADH => Glycerol 3-phosphate + NAD; catalysed by Glycerol-3-phosphate dehydrogenase [NAD(+)], cytoplasmic (Gpd1)
2. Oleoyl-CoA + Glycerol 3-phosphate => Coenzyme A + LysoPA(18:1(9Z)/0:0); catalysed by Glycerol-3-phosphate acyltransferase (Gpam), glycerol-3-phosphate acyltransferase

References:
PMID 3027100, PMID 3755721, PMID 3015943, PMID 1721057, PMID 16682971, PMID 16141072